A KEGG organism pathway
Organism: Salmonella enterica subsp. enterica serovar Paratyphi A AKU12601 (Prokaryotes > Bacteria > Enterobacteria > Salmonella)
Projected from a reference pathway through KEGG orthologs, so not all of it need apply to this organism.

[Reactions]
* L-Leucine <=> 4-Methyl-2-oxopentanoate. L-Leucine + 2-Oxoglutarate <=> 4-Methyl-2-oxopentanoate + L-Glutamate (R01090, EC 2.6.1.42). Catalysed by branched-chain amino acid aminotransferase: SSPA3487.
* Enzyme N6-(dihydrolipoyl)lysine => Enzyme N6-(lipoyl)lysine. Enzyme N6-(dihydrolipoyl)lysine + NAD+ <=> Enzyme N6-(lipoyl)lysine + NADH + H+ (R07618, EC 1.8.1.4). Catalysed by dihydrolipoyl dehydrogenase: SSPA0154.
* 2-Methylbut-2-enoyl-CoA => (2S,3S)-3-Hydroxy-2-methylbutanoyl-CoA. (2S,3S)-3-Hydroxy-2-methylbutanoyl-CoA <=> 2-Methylbut-2-enoyl-CoA + H2O (R04204, EC 4.2.1.17). Catalysed by 3-hydroxyacyl-CoA dehydrogenase / enoyl-CoA hydratase / 3-hydroxybutyryl-CoA epimerase: SSPA0440; 3-hydroxyacyl-CoA dehydrogenase / enoyl-CoA hydratase / 3-hydroxybutyryl-CoA epimerase / enoyl-CoA isomerase: SSPA3560.
* (2S,3S)-3-Hydroxy-2-methylbutanoyl-CoA <=> 2-Methylacetoacetyl-CoA. (2S,3S)-3-Hydroxy-2-methylbutanoyl-CoA + NAD+ <=> 2-Methylacetoacetyl-CoA + NADH + H+ (R04203, EC 1.1.1.35). Catalysed by 3-hydroxyacyl-CoA dehydrogenase / enoyl-CoA hydratase / 3-hydroxybutyryl-CoA epimerase: SSPA0440; 3-hydroxyacyl-CoA dehydrogenase / enoyl-CoA hydratase / 3-hydroxybutyryl-CoA epimerase / enoyl-CoA isomerase: SSPA3560.
* 2-Methylacetoacetyl-CoA => Propanoyl-CoA + Acetyl-CoA. Propanoyl-CoA + Acetyl-CoA <=> CoA + 2-Methylacetoacetyl-CoA (R00927, EC 2.3.1.16). Catalysed by acetyl-CoA acyltransferase: SSPA0439, SSPA3559.
* Acetyl-CoA <=> Acetoacetyl-CoA. 2 Acetyl-CoA <=> CoA + Acetoacetyl-CoA (R00238, EC 2.3.1.16, 2.3.1.9). Catalysed by acetyl-CoA C-acetyltransferase: SSPA2689; acetyl-CoA acyltransferase: SSPA0439, SSPA3559.
* 2-Methylprop-2-enoyl-CoA => (S)-3-Hydroxyisobutyryl-CoA. 2-Methylprop-2-enoyl-CoA + H2O <=> (S)-3-Hydroxyisobutyryl-CoA (R04224, EC 4.2.1.17). Catalysed by 3-hydroxyacyl-CoA dehydrogenase / enoyl-CoA hydratase / 3-hydroxybutyryl-CoA epimerase: SSPA0440; 3-hydroxyacyl-CoA dehydrogenase / enoyl-CoA hydratase / 3-hydroxybutyryl-CoA epimerase / enoyl-CoA isomerase: SSPA3560.
* 3-Methylcrotonyl-CoA <=> 3-Hydroxyisovaleryl-CoA. 3-Hydroxyisovaleryl-CoA <=> 3-Methylcrotonyl-CoA + H2O (R04137, EC 4.2.1.17). Catalysed by 3-hydroxyacyl-CoA dehydrogenase / enoyl-CoA hydratase / 3-hydroxybutyryl-CoA epimerase: SSPA0440; 3-hydroxyacyl-CoA dehydrogenase / enoyl-CoA hydratase / 3-hydroxybutyryl-CoA epimerase / enoyl-CoA isomerase: SSPA3560.
* L-Valine <=> 3-Methyl-2-oxobutanoic acid. L-Valine + 2-Oxoglutarate <=> 3-Methyl-2-oxobutanoic acid + L-Glutamate (R01214, EC 2.6.1.42). Catalysed by branched-chain amino acid aminotransferase: SSPA3487.
* L-Isoleucine <=> (S)-3-Methyl-2-oxopentanoic acid. L-Isoleucine + 2-Oxoglutarate <=> (S)-3-Methyl-2-oxopentanoic acid + L-Glutamate (R02199, EC 2.6.1.42). Catalysed by branched-chain amino acid aminotransferase: SSPA3487.
* L-3-Aminoisobutanoate <=> (S)-Methylmalonate semialdehyde. L-3-Aminoisobutanoate + 2-Oxoglutarate <=> (S)-Methylmalonate semialdehyde + L-Glutamate (R04188, EC 2.6.1.22). Catalysed by 4-aminobutyrate aminotransferase / (S)-3-amino-2-methylpropionate transaminase / 5-aminovalerate transaminase: SSPA2470.

The pathway described above: Valine, leucine and isoleucine degradation - Salmonella enterica subsp. enterica serovar Paratyphi A AKU12601
KEGG pathway sek00280
Class: Metabolism > Amino acid metabolism
